MetaCyc:1,4-dihydroxy-2-naphthoate biosynthesis II (plants) in an organism or community that the file does not name
Subsystem of Model Exported from COBRA Toolbox (emilpaulitz/PCM), a genome-scale metabolic model of an organism or community that the file does not name. It holds 8 reactions and 1 gene.

1. 4-(2-carboxyphenyl)-4-oxobutanoyl-CoA dehydratase (cyclizing)
   2-Succinylbenzoyl-CoA → H2O, water + 1,4-Dihydroxy-2-naphthoyl-CoA  (chloroplast)
   Note: Evidence and GPR from Uniprot or BRENDA

2. 1,4-dihydroxy-2-naphthoyl-CoA hydrolase
   H2O, water + 1,4-Dihydroxy-2-naphthoyl-CoA → 4 H+, proton + 1,4-Dihydroxy-2-naphthoate + CoA  (chloroplast)

3. chorismate hydroxymutase
   2 H+, proton + Chorismate → Isochorismate  (chloroplast)
   Genes: ATCol_0_1G26950

4. chorismate hydroxymutase (reversible)
   Isochorismate → 2 H+, proton + Chorismate  (chloroplast)
   Genes: ATCol_0_1G26950

5. 1,4-dihydroxy-2-naphthoyl-CoA hydrolase (reversible)
   4 H+, proton + 1,4-Dihydroxy-2-naphthoate + CoA → H2O, water + 1,4-Dihydroxy-2-naphthoyl-CoA  (chloroplast)

6. 2-succinyl-5-enolpyruvyl-6-hydroxy-3-cyclohexene-1-carboxylate synthase
   alpha-Ketoglutarate, 2-Oxoglutarate + 2 H+, proton + Isochorismate → 2-Succinyl-5-enolpyruvyl-6-hydroxy-3-cyclohexene-1-carboxylate + CO2, carbon dioxide  (chloroplast)
   Note: Imported from aragem model, gpr from Uniprot

7. 2-succinyl-6-hydroxy-2,4-cyclohexadiene-1-carboxylate synthase
   2-Succinyl-5-enolpyruvyl-6-hydroxy-3-cyclohexene-1-carboxylate → Pyruvate + H+, proton + (1R,6R)-6-Hydroxy-2-succinylcyclohexa-2,4-diene-1-carboxylate  (chloroplast)
   Note: Imported from aragem model, gpr from Uniprot

8. (1R,6R)-6-hydroxy-2-succinylcyclohexa-2,4-diene-1-carboxylate hydrolyase (2-succinylbenzoate-forming)
   (1R,6R)-6-Hydroxy-2-succinylcyclohexa-2,4-diene-1-carboxylate → H2O, water + 2-Succinylbenzoate  (chloroplast)
   Note: Imported from aragem model, gpr from Uniprot